One subsystem of AGORA2 Bacillus subtilis subsp subtilis 6051 HGW, a genome-scale metabolic model of Bacillus subtilis subsp subtilis 6051 HGW, version 2.01: 5 reactions and 4 genes.

1. salicylate,NADH:oxygen oxidoreductase, EC 1.14.13.1
   4-Hydroxymethylsalicylate + 2 H+ + NADH + O2 => 4-Hydroxymethylcatechol + CO2 + H2O + NAD+  (cytosol)
   Genes: BSU6051_RS03980
   MetaNetX MNXR74932

2. salicylate,NADH:oxygen oxidoreductase, EC 1.14.13.1
   2 H+ + m-Cresotic acid + NADH + O2 => 4-Methylcatechol + CO2 + H2O + NAD+  (cytosol)
   Genes: BSU6051_RS03980
   MetaNetX MNXR60327

3. Spore photoproduct lyase (EC 4.1.99.-)
   2-Methylnaphthalene + Fumarate => Naphthyl-2-methyl-succinic acid  (cytosol)
   Genes: BSU6051_RS07435
   MetaNetX MNXR74911

4. Acetyl-CoA:acetoacetyl-CoA transferase, alpha subunit (EC 2.8.3.8), EC 2.8.3.-
   Naphthyl-2-methyl-succinic acid + Succinyl-CoA <=> Naphthyl-2-methyl-succinyl-CoA + Succinate  (cytosol)
   Genes: BSU6051_RS10415 and BSU6051_RS10410
   MetaNetX MNXR74912

5. salicylate,NADH:oxygen oxidoreductase, EC 1.14.13.1
   3-Methylsalicylate + 2 H+ + NADH + O2 => 3-Methylcatechol + CO2 + H2O + NAD+  (cytosol)
   Genes: BSU6051_RS03980
   MetaNetX MNXR60320

Subsystem: Naphthalene degradation